One subsystem of SRR9275158.asm1 (Gibbons-Lab/2021_microbiome_course_data), a genome-scale metabolic model of an organism or community that the file does not name: 6 reactions and 5 genes.
The model file names no subsystems; reactions are grouped by the subsystem or pathway that their identifiers have in BiGG, VMH, KEGG or MetaCyc, so a group may be only a fragment of its pathway.

1. Acetyl-CoA synthase (propionate), EC 6.2.1.17
   ATP + CoA + Propionate (n-C3:0) -> AMP + Propanoyl-CoA + Diphosphate  (cytosol)
   Genes: k141_3_64

2. PACPT_1
   CoA + Propionyladenylate <-> AMP + Propanoyl-CoA  (cytosol)
   Genes: k141_3_64

3. Propionyl-CoA carboxylase, EC 6.4.1.3
   ATP + Bicarbonate + Propanoyl-CoA -> ADP + H+ + (S)-Methylmalonyl-CoA + Phosphate  (cytosol)
   Genes: k141_124_1 or k141_167_1 or k141_57_13

4. PPNDH2
   FAD + Propanoyl-CoA <-> FADH2 + Propenoyl-CoA  (cytosol)
   Genes: k141_144_57

5. APAT_1
   ATP + Propionate (n-C3:0) <-> Propionyladenylate + Diphosphate  (cytosol)
   Genes: k141_3_64

6. (S)-Methylmalonate semialdehyde:NAD+ oxidoreductase (CoA-propanoylating), EC 1.2.1.27
   CoA + (S)-Methylmalonate semialdehyde + NAD+ -> CO2 + NADH + Propanoyl-CoA  (cytosol)
   Genes: k141_144_57

Subsystem: Propanoate metabolism